# Carbon metabolism - Acanthaster planci (crown-of-thorns starfish)
KEGG pathway aplc01200
Organism: Acanthaster planci (crown-of-thorns starfish) (Eukaryotes > Animals > other Deuterostomes > Echinoderms)
The steps and any description are KEGG's general ones. This genome's genes are matched to them by orthology.
Class: Pathway map

Carbon metabolism is the most basic aspect of life. This map presents an overall view of central carbon metabolism, where the number of carbons is shown for each compound denoted by a circle, excluding a cofactor (CoA, CoM, THF, or THMPT) that is replaced by an asterisk. The map contains carbon utilization pathways of glycolysis (map00010), pentose phosphate pathway (map00030), and citrate cycle (map00020), and six known carbon fixation pathways (map00710 and map00720) as well as some pathways of methane metabolism (map00680). The six carbon fixation pathways are: (1) reductive pentose phosphate cycle (Calvin cycle) in plants and cyanobacteria that perform oxygenic photosynthesis, (2) reductive citrate cycle in photosynthetic green sulfur bacteria and some chemolithoautotrophs, (3) 3-hydroxypropionate bi-cycle in photosynthetic green nonsulfur bacteria, two variants of 4-hydroxybutyrate pathways in Crenarchaeota called (4) hydroxypropionate-hydroxybutyrate cycle and (5) dicarboxylate-hydroxybutyrate cycle, and (6) reductive acetyl-CoA pathway in methanogenic bacteria.

Pentose phosphate pathway (Pentose phosphate cycle) (module M00004, complete in this genome):
(1) beta-D-Glucose 6-phosphate => D-Glucono-1,5-lactone 6-phosphate. beta-D-Glucose 6-phosphate + NADP+ <=> D-Glucono-1,5-lactone 6-phosphate + NADPH + H+ (R02736, EC 1.1.1.363, 1.1.1.49). Catalysed by glucose-6-phosphate 1-dehydrogenase: g6pd (110990171); hexose-6-phosphate dehydrogenase: h6pd (110983992). Alternatively: beta-D-Glucose 6-phosphate + NAD+ <=> D-Glucono-1,5-lactone 6-phosphate + NADH + H+ (R10907, EC 1.1.1.363). Catalysed by glucose-6-phosphate 1-dehydrogenase: g6pd.
(2) D-Glucono-1,5-lactone 6-phosphate => 6-Phospho-D-gluconate. D-Glucono-1,5-lactone 6-phosphate + H2O <=> 6-Phospho-D-gluconate (R02035, EC 3.1.1.31). Catalysed by 6-phosphogluconolactonase: pgls (110988397); hexose-6-phosphate dehydrogenase: h6pd.
(3) 6-Phospho-D-gluconate => D-Ribulose 5-phosphate. 6-Phospho-D-gluconate + NADP+ <=> D-Ribulose 5-phosphate + CO2 + NADPH + H+ (R01528, EC 1.1.1.44). Catalysed by 6-phosphogluconate dehydrogenase: pgd (110989840). Alternatively: 6-Phospho-D-gluconate + NAD+ <=> D-Ribulose 5-phosphate + CO2 + NADH + H+ (R10221, EC 1.1.1.343). Catalysed by 6-phosphogluconate dehydrogenase: pgd.
(4) D-Ribulose 5-phosphate <=> D-Xylulose 5-phosphate (R01529, EC 5.1.3.1). Catalysed by ribulose-phosphate 3-epimerase: 110976881.
(5) From the product of step 3: D-Ribulose 5-phosphate <=> D-Ribose 5-phosphate. D-Ribose 5-phosphate <=> D-Ribulose 5-phosphate (R01056, EC 5.3.1.6). Catalysed by ribose 5-phosphate isomerase A: rpia (110977080).
(6) D-Ribose 5-phosphate + D-Xylulose 5-phosphate <=> Sedoheptulose 7-phosphate + D-Glyceraldehyde 3-phosphate. Sedoheptulose 7-phosphate + D-Glyceraldehyde 3-phosphate <=> D-Ribose 5-phosphate + D-Xylulose 5-phosphate (R01641, EC 2.2.1.1). Catalysed by transketolase: 110985630.
(7) Sedoheptulose 7-phosphate + D-Glyceraldehyde 3-phosphate <=> D-Erythrose 4-phosphate + D-Fructose 6-phosphate (R08575, EC 2.2.1.2). Catalysed by transaldolase: 110989775, 110991049.
(8) D-Erythrose 4-phosphate + D-Xylulose 5-phosphate <=> D-Fructose 6-phosphate + D-Glyceraldehyde 3-phosphate. D-Fructose 6-phosphate + D-Glyceraldehyde 3-phosphate <=> D-Erythrose 4-phosphate + D-Xylulose 5-phosphate (R01067, EC 2.2.1.1). Catalysed by transketolase: 110985630.
(9) D-Fructose 6-phosphate <=> alpha-D-Glucose 6-phosphate. alpha-D-Glucose 6-phosphate <=> D-Fructose 6-phosphate (R13199, EC 5.3.1.9). Catalysed by glucose-6-phosphate isomerase: 110980122.
(10) alpha-D-Glucose 6-phosphate <=> beta-D-Glucose 6-phosphate (R02739, EC 5.3.1.9). Catalysed by glucose-6-phosphate isomerase: 110980122.

Glycolysis (Embden-Meyerhof pathway), glucose => pyruvate (module M00001, complete in this genome):
(1) alpha-D-Glucose => alpha-D-Glucose 6-phosphate. ATP + alpha-D-Glucose <=> ADP + alpha-D-Glucose 6-phosphate (R01786, EC 2.7.1.1). Catalysed by hexokinase: 110979928, gck (110983098). Alternatively: alpha-D-Glucose + ADP <=> alpha-D-Glucose 6-phosphate + AMP (R09085, EC 2.7.1.147). Catalysed by ADP-dependent glucokinase: 110982882, adpgk (110987693).
(2) alpha-D-Glucose 6-phosphate <=> D-Fructose 6-phosphate. Reaction R13199 (110980122), as in step 9 of module M00004.
(3) D-Fructose 6-phosphate => D-Fructose 1,6-bisphosphate. ATP + D-Fructose 6-phosphate <=> ADP + D-Fructose 1,6-bisphosphate (R00756, EC 2.7.1.11). Catalysed by 6-phosphofructokinase 1: 110979578.
(4) D-Fructose 1,6-bisphosphate <=> Glycerone phosphate + D-Glyceraldehyde 3-phosphate (R01068, EC 4.1.2.13). Catalysed by fructose-bisphosphate aldolase, class I: 110976983.
(5) Glycerone phosphate <=> D-Glyceraldehyde 3-phosphate. D-Glyceraldehyde 3-phosphate <=> Glycerone phosphate (R01015, EC 5.3.1.1). Catalysed by triosephosphate isomerase (TIM): 110979122.
(6) D-Glyceraldehyde 3-phosphate <=> 3-Phospho-D-glyceroyl phosphate. D-Glyceraldehyde 3-phosphate + Orthophosphate + NAD+ <=> 3-Phospho-D-glyceroyl phosphate + NADH + H+ (R01061, EC 1.2.1.12). Catalysed by glyceraldehyde 3-phosphate dehydrogenase (phosphorylating): 110985127.
(7) 3-Phospho-D-glyceroyl phosphate <=> 3-Phospho-D-glycerate. ATP + 3-Phospho-D-glycerate <=> ADP + 3-Phospho-D-glyceroyl phosphate (R01512, EC 2.7.2.3). Catalysed by phosphoglycerate kinase: 110980434.
(8) 3-Phospho-D-glycerate <=> 2-Phospho-D-glycerate. 2-Phospho-D-glycerate <=> 3-Phospho-D-glycerate (R01518, EC 5.4.2.12). Catalysed by 2,3-bisphosphoglycerate-independent phosphoglycerate mutase: 110981255.
(9) 2-Phospho-D-glycerate <=> Phosphoenolpyruvate. 2-Phospho-D-glycerate <=> Phosphoenolpyruvate + H2O (R00658, EC 4.2.1.11). Catalysed by enolase 1/2/3: 110978965; enolase 4: eno4 (110990349).
(10) Phosphoenolpyruvate => Pyruvate. ATP + Pyruvate <=> ADP + Phosphoenolpyruvate (R00200, EC 2.7.1.40). Catalysed by pyruvate kinase: LOC110987278 (110987278).

Citrate cycle (TCA cycle, Krebs cycle) (module M00009, complete in this genome):
(1) Acetyl-CoA + Oxaloacetate <=> Citrate. Citrate + CoA <=> Acetyl-CoA + H2O + Oxaloacetate (R00351, EC 2.3.3.1). Catalysed by citrate synthase: cs (110984224).
(2) Citrate => Isocitrate. Citrate <=> cis-Aconitate + H2O (R01325, EC 4.2.1.3). Catalysed by aconitate hydratase: aco1 (110984525), aco2 (110986141). Then: Isocitrate <=> cis-Aconitate + H2O (R01900, EC 4.2.1.3). Catalysed by aconitate hydratase: aco1, aco2. Alternatively: Citrate <=> Isocitrate (R01324, EC 4.2.1.3). Catalysed by aconitate hydratase: aco1, aco2.
(3) Isocitrate => 2-Oxoglutarate. Isocitrate + NADP+ <=> Oxalosuccinate + NADPH + H+ (R01899, EC 1.1.1.42). Catalysed by isocitrate dehydrogenase: idh2 (110978102), idh1 (110982381). Then: Oxalosuccinate <=> 2-Oxoglutarate + CO2 (R00268, EC 1.1.1.42). Catalysed by isocitrate dehydrogenase: idh2, idh1. Alternatively: Isocitrate + NADP+ <=> 2-Oxoglutarate + CO2 + NADPH + H+ (R00267, EC 1.1.1.42). Catalysed by isocitrate dehydrogenase: idh2, idh1. Alternatively: Isocitrate + NAD+ <=> 2-Oxoglutarate + CO2 + NADH + H+ (R00709, EC 1.1.1.41). Catalysed by isocitrate dehydrogenase (NAD+): idh3b (110973822), idh3g (110982138), idh3a (110988741).
(4) 2-Oxoglutarate + Enzyme N6-(lipoyl)lysine => [Dihydrolipoyllysine-residue succinyltransferase] S-succinyldihydrolipoyllysine. 2-Oxoglutarate + Thiamin diphosphate <=> 3-Carboxy-1-hydroxypropyl-ThPP + CO2 (R00621, EC 1.2.4.2). Catalysed by 2-oxoglutarate dehydrogenase E1 component: 110986840. Then: 3-Carboxy-1-hydroxypropyl-ThPP + Enzyme N6-(lipoyl)lysine <=> [Dihydrolipoyllysine-residue succinyltransferase] S-succinyldihydrolipoyllysine + Thiamin diphosphate (R03316, EC 1.2.4.2). Catalysed by 2-oxoglutarate dehydrogenase E1 component: 110986840. Alternatively: 2-Oxoglutarate + Enzyme N6-(lipoyl)lysine <=> [Dihydrolipoyllysine-residue succinyltransferase] S-succinyldihydrolipoyllysine + CO2 (R01700, EC 1.2.4.2). Catalysed by 2-oxoglutarate dehydrogenase E1 component: 110986840.
(5) [Dihydrolipoyllysine-residue succinyltransferase] S-succinyldihydrolipoyllysine => Succinyl-CoA + Enzyme N6-(dihydrolipoyl)lysine. Succinyl-CoA + Enzyme N6-(dihydrolipoyl)lysine <=> CoA + [Dihydrolipoyllysine-residue succinyltransferase] S-succinyldihydrolipoyllysine (R02570, EC 2.3.1.61). Catalysed by 2-oxoglutarate dehydrogenase E2 component (dihydrolipoamide succinyltransferase): dlst (110975163).
(6) Enzyme N6-(dihydrolipoyl)lysine => Enzyme N6-(lipoyl)lysine. Enzyme N6-(dihydrolipoyl)lysine + NAD+ <=> Enzyme N6-(lipoyl)lysine + NADH + H+ (R07618, EC 1.8.1.4). Catalysed by dihydrolipoyl dehydrogenase: dld (110983680).
(7) Succinyl-CoA <=> Succinate. GTP + Succinate + CoA <=> GDP + Orthophosphate + Succinyl-CoA (R00432, EC 6.2.1.4). Catalysed by succinyl-CoA synthetase alpha subunit: 110987889; succinyl-CoA synthetase beta subunit: suclg2 (110974097), sucla2 (110983617). Alternatively: ITP + Succinate + CoA <=> IDP + Orthophosphate + Succinyl-CoA (R00727, EC 6.2.1.4). Catalysed by succinyl-CoA synthetase alpha subunit: 110987889; succinyl-CoA synthetase beta subunit: suclg2, sucla2.
(8) Succinate <=> Fumarate. Quinone + Succinate <=> Hydroquinone + Fumarate (R02164, EC 1.3.5.1). Catalysed by succinate dehydrogenase (ubiquinone) flavoprotein subunit: sdha (110986692); succinate dehydrogenase (ubiquinone) iron-sulfur subunit: 110979126; succinate dehydrogenase (ubiquinone) cytochrome b560 subunit: sdhc (110982044); succinate dehydrogenase (ubiquinone) membrane anchor subunit: sdhd (110990396).
(9) Fumarate <=> (S)-Malate. (S)-Malate <=> Fumarate + H2O (R01082, EC 4.2.1.2). Catalysed by fumarate hydratase, class I: 110984266; fumarate hydratase, class II: fh (110986325).
(10) (S)-Malate <=> Oxaloacetate. (S)-Malate + NAD+ <=> Oxaloacetate + NADH + H+ (R00342, EC 1.1.1.37). Catalysed by malate dehydrogenase: mdh1 (110976738); malate dehydrogenase: 110980666.

Glycine cleavage system (module M00621, complete in this genome):
(1) Glycine + Lipoylprotein <=> [Protein]-S8-aminomethyldihydrolipoyllysine + CO2 (R03425, EC 1.4.4.2). Catalysed by glycine cleavage system P protein (glycine dehydrogenase): gldc (110977417).
(2) [Protein]-S8-aminomethyldihydrolipoyllysine + Tetrahydrofolate <=> Dihydrolipoylprotein + 5,10-Methylenetetrahydrofolate + Ammonia (R04125, EC 2.1.2.10). Catalysed by glycine cleavage system T protein (aminomethyltransferase): amt (110986387).
(3) Dihydrolipoylprotein => Lipoylprotein. Dihydrolipoylprotein + NAD+ <=> Lipoylprotein + NADH + H+ (R03815, EC 1.8.1.4). Catalysed by dihydrolipoyl dehydrogenase: dld.
(4) From the substrate of step 2: Glycine + Tetrahydrofolate => Ammonia + 5,10-Methylenetetrahydrofolate. Glycine + Tetrahydrofolate + NAD+ <=> 5,10-Methylenetetrahydrofolate + Ammonia + CO2 + NADH + H+ (R01221, EC 1.4.1.27). Catalysed by glycine cleavage system P protein (glycine dehydrogenase): gldc; dihydrolipoyl dehydrogenase: dld; glycine cleavage system T protein (aminomethyltransferase): amt; glycine cleavage system H protein: gcsh (110981338).

Serine biosynthesis, glycerate-3P => serine (module M00020, complete in this genome):
(1) 3-Phospho-D-glycerate => 3-Phosphonooxypyruvate. 3-Phospho-D-glycerate + NAD+ <=> 3-Phosphonooxypyruvate + NADH + H+ (R01513, EC 1.1.1.95). Catalysed by D-3-phosphoglycerate dehydrogenase / 2-oxoglutarate reductase: phgdh (110983778).
(2) 3-Phosphonooxypyruvate => O-Phospho-L-serine. O-Phospho-L-serine + 2-Oxoglutarate <=> 3-Phosphonooxypyruvate + L-Glutamate (R04173, EC 2.6.1.52). Catalysed by phosphoserine aminotransferase: psat1 (110976508).
(3) O-Phospho-L-serine => L-Serine. O-Phospho-L-serine + H2O <=> L-Serine + Orthophosphate (R00582, EC 3.1.3.3). Catalysed by phosphoserine phosphatase: 110980651.

Propanoyl-CoA metabolism, propanoyl-CoA => succinyl-CoA (module M00741, complete in this genome):
(1) Propanoyl-CoA => (S)-Methylmalonyl-CoA. ATP + Propanoyl-CoA + HCO3- <=> ADP + Orthophosphate + (S)-Methylmalonyl-CoA (R01859, EC 6.4.1.3). Catalysed by propionyl-CoA carboxylase alpha subunit: pcca (110981029); propionyl-CoA carboxylase beta subunit: pccb (110983592).
(2) (S)-Methylmalonyl-CoA => (R)-Methylmalonyl-CoA. (R)-Methylmalonyl-CoA <=> (S)-Methylmalonyl-CoA (R02765, EC 5.1.99.1). Catalysed by methylmalonyl-CoA/ethylmalonyl-CoA epimerase: mcee (110988969).
(3) (R)-Methylmalonyl-CoA <=> Succinyl-CoA (R00833, EC 5.4.99.2). Catalysed by methylmalonyl-CoA mutase: mmut (110973419).

Reductive pentose phosphate cycle (Calvin cycle) (module M00165, partly present):
(1) CO2 + D-Ribulose 1,5-bisphosphate => 3-Phospho-D-glycerate. Reaction R00024. No gene is listed for this step.
(2) 3-Phospho-D-glycerate <=> 3-Phospho-D-glyceroyl phosphate. Reaction R01512 (110980434), as in step 7 of module M00001.
(3) 3-Phospho-D-glyceroyl phosphate <=> D-Glyceraldehyde 3-phosphate. Reaction R01061 (110985127), as in step 6 of module M00001.
(4) D-Glyceraldehyde 3-phosphate <=> Glycerone phosphate. Reaction R01015 (110979122), as in step 5 of module M00001.
(5) D-Glyceraldehyde 3-phosphate + Glycerone phosphate <=> D-Fructose 1,6-bisphosphate. Reaction R01068 (110976983), as in step 4 of module M00001.
(6) D-Fructose 1,6-bisphosphate => D-Fructose 6-phosphate. D-Fructose 1,6-bisphosphate + H2O <=> D-Fructose 6-phosphate + Orthophosphate (R00762, EC 3.1.3.11). Catalysed by fructose-1,6-bisphosphatase I: 110987124, 110987921.
(7) D-Fructose 6-phosphate + D-Glyceraldehyde 3-phosphate <=> D-Erythrose 4-phosphate + D-Xylulose 5-phosphate. Reaction R01067 (110985630), as in step 8 of module M00004.
(8) D-Erythrose 4-phosphate + Glycerone phosphate => Sedoheptulose 1,7-bisphosphate. Sedoheptulose 1,7-bisphosphate <=> Glycerone phosphate + D-Erythrose 4-phosphate (R01829, EC 4.1.2.13). Catalysed by fructose-bisphosphate aldolase, class I: 110976983.
(9) From the product of step 7: D-Erythrose 4-phosphate + D-Fructose 6-phosphate <=> Sedoheptulose 7-phosphate + D-Glyceraldehyde 3-phosphate. Reaction R08575 (110989775, 110991049), as in step 7 of module M00004.
(10) From the product of step 8: Sedoheptulose 1,7-bisphosphate => Sedoheptulose 7-phosphate. Reaction R01845. No gene is listed for this step.
(11) Sedoheptulose 7-phosphate + D-Glyceraldehyde 3-phosphate <=> D-Ribose 5-phosphate + D-Xylulose 5-phosphate. Reaction R01641 (110985630), as in step 6 of module M00004.
(12) D-Ribose 5-phosphate <=> D-Ribulose 5-phosphate. Reaction R01056 (rpia), as in step 5 of module M00004.
(13) From the product of step 11: D-Xylulose 5-phosphate <=> D-Ribulose 5-phosphate. Reaction R01529 (110976881), as in step 4 of module M00004.
(14) D-Ribulose 5-phosphate => D-Ribulose 1,5-bisphosphate. Reaction R01523. No gene is listed for this step.

Photorespiration (module M00532, partly present):
(1) D-Ribulose 1,5-bisphosphate => 2-Phosphoglycolate + 3-Phospho-D-glycerate. Reaction R03140. No gene is listed for this step.
(2) 2-Phosphoglycolate => Glycolate. 2-Phosphoglycolate + H2O <=> Glycolate + Orthophosphate (R01334, EC 3.1.3.18). Catalysed by phosphoglycolate phosphatase: pgp (110975513).
(3) Glycolate + Oxygen <=> Glyoxylate + Hydrogen peroxide (R00475, EC 1.1.3.15). Catalysed by (S)-2-hydroxy-acid oxidase: 110978394, 110979540, 110979541, 110979542, 110979544, 110979621, 110979657, 110981149, hao1 (110982540), 110984475, 110984477, 110984478, 110984479, 110986207.
(4) Hydrogen peroxide => Oxygen. 2 Hydrogen peroxide <=> Oxygen + 2 H2O (R00009, EC 1.11.1.6). Catalysed by catalase: 110989757.
(5) From the product of step 3: Glyoxylate + L-Glutamate => 2-Oxoglutarate + Glycine. Glycine + 2-Oxoglutarate <=> Glyoxylate + L-Glutamate (R00372, EC 2.6.1.44). Catalysed by alanine-glyoxylate transaminase / (R)-3-amino-2-methylpropionate-pyruvate transaminase: agxt2 (110989783).
- Alternative to step 5: Glyoxylate => Glycine. L-Alanine + Glyoxylate <=> Pyruvate + Glycine (R00369, EC 2.6.1.44). Catalysed by alanine-glyoxylate transaminase / (R)-3-amino-2-methylpropionate-pyruvate transaminase: agxt2.
(6) Glycine => L-Serine. 5,10-Methylenetetrahydrofolate + Glycine + H2O <=> Tetrahydrofolate + L-Serine (R00945, EC 2.1.2.1). Catalysed by glycine hydroxymethyltransferase: shmt2 (110974813), shmt1 (110981806).
(7) L-Serine + Glyoxylate => Hydroxypyruvate + Glycine. Reaction R00588. No gene is listed for this step.
(8) Hydroxypyruvate => D-Glycerate. Reaction R01388 or R01392. No gene is listed for this step.
(9) D-Glycerate => 3-Phospho-D-glycerate. Reaction R01514. No gene is listed for this step.
(10) From the product of step 7: Glycine => Ammonia. Reaction R01221 (gldc, dld, amt, gcsh), as in step 4 of module M00621.

Malonate semialdehyde pathway, propanoyl-CoA => acetyl-CoA (module M00013, partly present):
(1) Propanoyl-CoA => Propenoyl-CoA. Electron-transferring flavoprotein + Propanoyl-CoA <=> Reduced electron-transferring flavoprotein + Propenoyl-CoA (R04432, EC 1.3.8.1). Catalysed by butyryl-CoA dehydrogenase: acads (110980734). Alternatively: Propanoyl-CoA + Oxygen <=> Propenoyl-CoA + Hydrogen peroxide (R12356, EC 1.3.3.6). Catalysed by acyl-CoA oxidase: acox1 (110978212), 110984845, 110984875.
(2) Propenoyl-CoA => 3-Hydroxypropionyl-CoA. 3-Hydroxypropionyl-CoA <=> Propenoyl-CoA + H2O (R03045, EC 4.2.1.17). Catalysed by enoyl-CoA hydratase: echs1 (110986119).
(3) 3-Hydroxypropionyl-CoA => 3-Hydroxypropanoate. 3-Hydroxypropanoate + CoA <=> 3-Hydroxypropionyl-CoA + H2O (R03158, EC 3.1.2.4). Catalysed by 3-hydroxyisobutyryl-CoA hydrolase: hibch (110977383).
(4) 3-Hydroxypropanoate => 3-Oxopropanoate. Reaction R01608. No gene is listed for this step.
(5) 3-Oxopropanoate => Acetyl-CoA. 3-Oxopropanoate + CoA + NAD+ <=> Acetyl-CoA + CO2 + NADH + H+ (R00705, EC 1.2.1.18, 1.2.1.27). Catalysed by malonate-semialdehyde dehydrogenase (acetylating) / methylmalonate-semialdehyde dehydrogenase: aldh6a1 (110980613). Alternatively: 3-Oxopropanoate + CoA + NADP+ <=> Acetyl-CoA + CO2 + NADPH + H+ (R00706, EC 1.2.1.18). Catalysed by malonate-semialdehyde dehydrogenase (acetylating) / methylmalonate-semialdehyde dehydrogenase: aldh6a1.

Further reactions:
- Crotonoyl-CoA <=> (S)-3-Hydroxybutanoyl-CoA. (S)-3-Hydroxybutanoyl-CoA <=> Crotonoyl-CoA + H2O (R03026, EC 4.2.1.17). Catalysed by enoyl-CoA hydratase: echs1.
- Acetoacetyl-CoA <=> Acetyl-CoA. 2 Acetyl-CoA <=> CoA + Acetoacetyl-CoA (R00238, EC 2.3.1.9). Catalysed by acetyl-CoA C-acetyltransferase: acat1 (110984634), 110989146.
- (2S)-Ethylmalonyl-CoA <=> (2R)-Ethylmalonyl-CoA (R09979, EC 5.1.99.1). Catalysed by methylmalonyl-CoA/ethylmalonyl-CoA epimerase: mcee.
- Pyruvate => Oxaloacetate. ATP + Pyruvate + HCO3- <=> ADP + Orthophosphate + Oxaloacetate (R00344, EC 6.4.1.1). Catalysed by pyruvate carboxylase: pc (110980522).
- D-Glycerate => 2-Phospho-D-glycerate. D-Glycerate + ATP <=> 2-Phospho-D-glycerate + ADP (R08572, EC 2.7.1.165). Catalysed by glycerate 2-kinase: glyctk (110986468).
- Oxaloacetate <=> L-Aspartate. L-Aspartate + 2-Oxoglutarate <=> Oxaloacetate + L-Glutamate (R00355, EC 2.6.1.1). Catalysed by aspartate aminotransferase, cytoplasmic: got1 (110977055); aspartate aminotransferase, mitochondrial: got2 (110974732).
- Pyruvate <=> L-Alanine. L-Alanine + 2-Oxoglutarate <=> Pyruvate + L-Glutamate (R00258, EC 2.6.1.2). Catalysed by alanine transaminase: 110981347.
- Acetate => Acetyl-CoA. ATP + Acetate + CoA <=> AMP + Diphosphate + Acetyl-CoA (R00235, EC 6.2.1.1). Catalysed by acetyl-CoA synthetase: 110979053, acss1 (110981579).
- Glycerone => Glycerone phosphate. ATP + Glycerone <=> ADP + Glycerone phosphate (R01011, EC 2.7.1.29). Catalysed by triose/dihydroxyacetone kinase / FAD-AMP lyase (cyclizing): 110976236, 110988379.
- (S)-Malate <=> Pyruvate + CO2. (S)-Malate + NADP+ <=> Pyruvate + CO2 + NADPH + H+ (R00216, EC 1.1.1.40). Catalysed by malate dehydrogenase (oxaloacetate-decarboxylating)(NADP+): 110974505.
- O-Acetyl-L-serine + Hydrogen sulfide => L-Cysteine. O-Acetyl-L-serine + Hydrogen sulfide <=> L-Cysteine + Acetate (R00897, EC 2.5.1.47). Catalysed by cysteine synthase: 110988971.
- D-Ribose 5-phosphate <=> 5-Phospho-alpha-D-ribose 1-diphosphate. ATP + D-Ribose 5-phosphate <=> AMP + 5-Phospho-alpha-D-ribose 1-diphosphate (R01049, EC 2.7.6.1). Catalysed by ribose-phosphate pyrophosphokinase: 110988634.
- 2-Oxoglutarate <=> L-Glutamate. L-Glutamate + NADP+ + H2O <=> 2-Oxoglutarate + Ammonia + NADPH + H+ (R00248, EC 1.4.1.3). Catalysed by glutamate dehydrogenase (NAD(P)+): 110977568.
- Pyruvate => Acetyl-CoA. Pyruvate + CoA + NAD+ <=> Acetyl-CoA + CO2 + NADH + H+ (R00209, EC 1.2.1.104). Catalysed by pyruvate dehydrogenase E1 component subunit alpha: 110974400; pyruvate dehydrogenase E1 component subunit beta: pdhb (110986929); dihydrolipoyl dehydrogenase: dld; pyruvate dehydrogenase E2 component (dihydrolipoyllysine-residue acetyltransferase): dlat (110975296).
- Butanoyl-CoA => Crotonoyl-CoA. Butanoyl-CoA + FAD <=> FADH2 + Crotonoyl-CoA (R01175, EC 1.3.3.6, 1.3.8.1). Catalysed by acyl-CoA oxidase: acox1, 110984845, 110984875; butyryl-CoA dehydrogenase: acads.
- 2-Oxoglutarate => Succinyl-CoA. 2-Oxoglutarate + CoA + NAD+ <=> Succinyl-CoA + CO2 + NADH + H+ (R08549, EC 1.2.1.105). Catalysed by 2-oxoglutarate dehydrogenase E1 component: 110986840; dihydrolipoyl dehydrogenase: dld; 2-oxoglutarate dehydrogenase E2 component (dihydrolipoamide succinyltransferase): dlst.
- alpha-D-Glucose 6-phosphate <=> beta-D-Fructose 6-phosphate (R02740, EC 5.3.1.9). Catalysed by glucose-6-phosphate isomerase: 110980122.
- L-Serine => Ammonia + Pyruvate. L-Serine <=> Pyruvate + Ammonia (R00220, EC 4.3.1.17, 4.3.1.19). Catalysed by threonine dehydratase: LOC110987217 (110987217); L-serine/L-threonine ammonia-lyase: 110976686.
- Ammonia => Carbamoyl phosphate. 2 ATP + Ammonia + CO2 + H2O <=> 2 ADP + Orthophosphate + Carbamoyl phosphate (R00149, EC 6.3.4.16). Catalysed by carbamoyl-phosphate synthase (ammonia): cps1 (110989285).
- D-Gluconic acid => 6-Phospho-D-gluconate. ATP + D-Gluconic acid <=> ADP + 6-Phospho-D-gluconate (R01737, EC 2.7.1.12). Catalysed by gluconokinase: LOC110988461 (110988461).
- Formaldehyde => Formate. S-Formylglutathione + H2O <=> Formate + Glutathione (R00527, EC 3.1.2.12). Catalysed by S-formylglutathione hydrolase: esd (110981032).
- Formaldehyde => Formate. S-(Hydroxymethyl)glutathione + NAD+ <=> S-Formylglutathione + NADH + H+ (R06983, EC 1.1.1.284). Catalysed by S-(hydroxymethyl)glutathione dehydrogenase / alcohol dehydrogenase: adh5 (110977545).
- D-Glucono-1,5-lactone => D-Gluconic acid. D-Glucono-1,5-lactone + H2O <=> D-Gluconic acid (R01519, EC 3.1.1.17). Catalysed by gluconolactonase: LOC110978779 (110978779), LOC110978782 (110978782).

Modules complete in this genome:
- Serine biosynthesis, glycerate-3P => serine (M00020)
- Citrate cycle, first carbon oxidation, oxaloacetate => 2-oxoglutarate (M00010)
- Citrate cycle, second carbon oxidation, 2-oxoglutarate => oxaloacetate (M00011)
- Glycolysis, core module involving three-carbon compounds (M00002)
- Pentose phosphate pathway (Pentose phosphate cycle) (M00004)
- PRPP biosynthesis, ribose-5P => PRPP (M00005)
- Pentose phosphate pathway, oxidative phase, glucose-6P => ribulose-5P (M00006)
- Glycolysis (Embden-Meyerhof pathway), glucose => pyruvate (M00001)
- Pentose phosphate pathway, non-oxidative phase, fructose-6P => ribose-5P (M00007)
- Citrate cycle (TCA cycle, Krebs cycle) (M00009)
- Propanoyl-CoA metabolism, propanoyl-CoA => succinyl-CoA (M00741)
- Glycine cleavage system (M00621)
- Pyruvate oxidation, pyruvate => acetyl-CoA (M00307)
